One subsystem of AGORA2 Enterococcus faecium LCT EF128, a genome-scale metabolic model of Enterococcus faecium LCT EF128, version 2.01: 5 reactions and 8 genes.

1. L-Glutamate 5-Semialdehyde Dehydratase (Spontaneous)
   L-Glutamate 5-semialdehyde -> 1-Pyrroline-5-carboxylate + H2O + H+  (cytosol)

2. Glycine Amidinotransferase, Cytosolic, EC 2.1.4.1
   L-arginine + Glycine <-> guanidinoacetic acid + Ornithine  (cytosol)
   Genes: Y7G_RS0112415 or WP_002334612.1 or Y7G_RS0106040

3. ornithine carbamoyltransferase, EC 2.1.3.3
   Carbamoyl phosphate + Ornithine <-> L-citrulline + H+ + phosphate  (cytosol)
   Genes: 1178528.3.953_21.peg

4. L Citrulline N5 carbamoyldihydrolase
   L-citrulline + H2O + 2 H+ -> CO2 + Ammonium + Ornithine  (cytosol)
   Genes: Y7G_RS0100055 or WP_002334499.1

5. Ornithine Decarboxylase, EC 4.1.1.17
   H+ + Ornithine -> CO2 + Putrescine  (cytosol)
   Genes: lysA or Y7G_RS0102275

Genes: Y7G_RS0100055, WP_002334499.1, Y7G_RS0112415, WP_002334612.1, Y7G_RS0106040, 1178528.3.953_21.peg, lysA, Y7G_RS0102275

Subsystem: Urea cycle